Escherichia_28 (cgj-tang/MAMBO_MCMC_run): Starch and sucrose metabolism
Organism: an organism or community that the file does not name
13 reactions and 12 genes.
The model file names no subsystems; reactions are grouped by the subsystem or pathway that their identifiers have in BiGG, VMH, KEGG or MetaCyc, so a group may be only a fragment of its pathway.

1. Maltose-6'-phosphate 6-phosphoglucohydrolase, EC 3.2.1.122
   H2O + maltose-6-phosphate → D-Glucose + D-glucose-6-phosphate  (cytosol_0)
   Genes: kb|g.3201.peg.4418

2. Amylomaltase (maltotriose), EC 2.4.1.25, 2.4.1.8, 3.2.1.20
   Maltose + Amylotriose ⇌ D-Glucose + Maltotetraose  (cytosol_0)
   Genes: kb|g.3201.peg.890

3. alpha,alpha-Trehalose glucohydrolase, EC 3.2.1.28
   H2O + TRHL ⇌ 2 D-Glucose  (cytosol_0)
   Genes: (kb|g.3201.peg.3538) or (kb|g.3201.peg.2131)

4. alpha,alpha-Trehalose-6-phosphate phosphoglucohydrolase, EC 3.2.1.122, 3.2.1.93
   H2O + Trehalose 6-phosphate ⇌ D-Glucose + D-glucose-6-phosphate  (cytosol_0)
   Genes: kb|g.3201.peg.2448

5. Amylomaltase (maltotetraose), EC 2.4.1.25, 2.4.1.8, 3.2.1.20
   Maltose + Maltotetraose ⇌ D-Glucose + Maltopentaose  (cytosol_0)
   Genes: kb|g.3201.peg.890

6. Amylomaltase (maltopentaose), EC 2.4.1.25, 2.4.1.8, 3.2.1.20
   Maltose + Maltopentaose ⇌ D-Glucose + Maltohexaose  (cytosol_0)
   Genes: kb|g.3201.peg.890

7. alpha,alpha-Trehalose:orthophosphate beta-D-glucosyltransferase, EC 2.4.1.64
   Phosphate + H+ + TRHL ⇌ D-Glucose + beta-D-Glucose 1-phosphate  (cytosol_0)
   Genes: (kb|g.3201.peg.1094) and (kb|g.3201.peg.1094)

8. Maltose:orthophosphate 1-beta-D-glucosyltransferase, EC 2.4.1.8
   Phosphate + H+ + Maltose ⇌ D-Glucose + beta-D-Glucose 1-phosphate  (cytosol_0)
   Genes: (kb|g.3201.peg.1094) and (kb|g.3201.peg.1094)

9. beta-D-Glucose 1-phosphate 1,6-phosphomutase, EC 5.4.2.6
   beta-D-Glucose 1-phosphate ⇌ beta-D-Glucose 6-phosphate  (cytosol_0)
   Genes: kb|g.3201.peg.1182

10. beta-D-Glucoside glucohydrolase, EC 3.2.1.21
   H2O + CELB → 2 beta-D-Glucose  (cytosol_0)
   Genes: kb|g.3201.peg.1368

11. ATP:alpha-D-glucose-1-phosphate adenyltransferase, EC 2.7.7.27
   ATP + Glucose-1-phosphate ⇌ PPi + ADPglucose  (cytosol_0)
   Genes: (kb|g.3201.peg.4828) and unknown gene

12. Trehalose-6-phosphate phosphohydrolase, EC 3.1.3.12
   H2O + Trehalose 6-phosphate → Phosphate + H+ + TRHL  (cytosol_0)
   Genes: kb|g.3201.peg.4728

13. alpha-D-Glucoside glucohydrolase, EC 3.2.1.20
   H2O + Maltose → 2 D-Glucose  (cytosol_0)
   Genes: (kb|g.3201.peg.574) or (kb|g.3201.peg.3215)

Genes: kb|g.3201.peg.4418, kb|g.3201.peg.890, kb|g.3201.peg.1368, kb|g.3201.peg.3538, kb|g.3201.peg.2131, kb|g.3201.peg.2448, kb|g.3201.peg.1182, kb|g.3201.peg.4828, kb|g.3201.peg.4728, kb|g.3201.peg.1094, kb|g.3201.peg.574, kb|g.3201.peg.3215